One subsystem of filtered-Reactions.tbl (DriesClose/Validation-PaRMMoSaHN), a genome-scale metabolic model of an organism or community that the file does not name: 3 reactions and 3 genes.

1. oxaloacetate carboxy-lyase (pyruvate-forming), EC 1.1.1.38
   H+ + Oxaloacetate -> CO2 + Pyruvate  (cytosol)
   Genes: BCPNCO_13535 or BCPNCO_08235 or BCPNCO_08270

2. D-4-Hydroxy-2-oxoglutarate glyoxylate-lyase, EC 4.1.1.112, 4.1.1.3, 7.2.4.2
   (2R)-2-hydroxy-4-oxopentanedioate <-> Pyruvate + Glyoxalate  (cytosol)
   Genes: BCPNCO_13535

3. methyloxaloacetate carboxy-lyase (2-oxobutanoate-forming), EC 4.1.1.112, 4.1.1.3, 7.2.4.2
   H+ + Methyloxaloacetate -> CO2 + 2-Oxobutyrate  (cytosol)
   Genes: BCPNCO_13535

Subsystem: methylgallate degradation